One subsystem of Path2Models BMID000000141698, a genome-scale metabolic model of Haemophilus influenzae F3031: 25 reactions and 25 genes.
The model assigns no subsystems; reactions are grouped by the KEGG pathway of their KEGG reaction, so a group may be only a fragment of its pathway. Arrows are two-way because the pipeline did not curate directions.

1. 5-phosphoribosylamine:diphosphate phospho-alpha-D-ribosyltransferase (glutamate-amidating), EC 2.4.2.14
   H2O + L-glutamine zwitterion + 5-phosphoribosyl diphosphate <-> diphosphate(3-) + 5-phosphonato-D-ribosylaminium(1-) + L-glutamate  (intracellular)
   Genes: HIBPF10561 or MetaCyc_GJN7_971_MONOMER

2. L-Aspartate:2-oxoglutarate aminotransferase, EC 2.6.1.1
   oxaloacetate + L-glutamate <-> 2-oxoglutarate + L-aspartate(1-)  (intracellular)
   Genes: HIBPF10190 or HIBPF02280 or MetaCyc_GJN7_221_MONOMER

3. L-Alanine:2-oxoglutarate aminotransferase, EC 2.6.1.2
   pyruvate + L-glutamate <-> 2-oxoglutarate + L-alanine zwitterion  (intracellular)
   Genes: HIBPF02280 or HIBPF10190

4. L-Glutamate:NADP+ oxidoreductase (deaminating), EC 1.4.1.13, 1.4.1.2, 1.4.1.3, 1.4.1.4
   H2O + NADP(+) + L-glutamate <-> H(+) + NH4(+) + 2-oxoglutarate + NADPH  (intracellular)
   Genes: HIBPF20200 or HIBPF10190 or MetaCyc_GJN7_1853_MONOMER

5. L-glutamate:NAD+ oxidoreductase (deaminating), EC 1.4.1.2, 1.4.1.3, 1.4.1.4
   H2O + NAD(+) + L-glutamate <-> H(+) + NADH(2-) + NH4(+) + 2-oxoglutarate  (intracellular)
   Genes: HIBPF20200 or HIBPF10190

6. L-glutamate:NAD+ oxidoreductase (transaminating), EC 1.4.1.14
   H(+) + NADH(2-) + 2-oxoglutarate + L-glutamine zwitterion <-> NAD(+) + 2 L-glutamate  (intracellular)
   Genes: HIBPF10190 or HIBPF20200

7. L-Glutamate:ammonia ligase (ADP-forming), EC 6.3.1.2
   H(+) + L-glutamine zwitterion + ADP + phosphate <-> NH4(+) + ATP + L-glutamate  (intracellular)
   Genes: HIBPF14400 or MetaCyc_GJN7_1294_MONOMER

8. L-glutamine:D-fructose-6-phosphate isomerase (deaminating), EC 2.6.1.16
   L-glutamine zwitterion + beta-D-fructofuranose 6-phosphate(2-) <-> 2-ammonio-2-deoxy-D-glucopyranose 6-phosphate(1-) + L-glutamate  (intracellular)
   Genes: HIBPF19030 or HIBPF19650 or MetaCyc_GJN7_1743_MONOMER

9. L-Glutamine amidohydrolase, EC 1.4.1.13, 1.4.7.1, 3.5.1.2, 3.5.1.38, 4.3.3.6, 6.3.5.4, 6.3.5.5
   H2O + L-glutamine zwitterion <-> NH4(+) + L-glutamate  (intracellular)
   Genes: HIBPF14400

10. L-aspartate:L-glutamine amido-ligase (AMP-forming), EC 6.3.5.4
   H2O + ATP + L-glutamine zwitterion + L-aspartate(1-) <-> H(+) + diphosphate(3-) + AMP + L-asparagine zwitterion + L-glutamate  (intracellular)
   Genes: HIBPF17640

11. L-aspartate:ammonia ligase (AMP-forming), EC 6.3.1.1, 6.3.5.4
   H(+) + diphosphate(3-) + AMP + L-asparagine zwitterion <-> NH4(+) + ATP + L-aspartate(1-)  (intracellular)
   Genes: HIBPF17640 or MetaCyc_GJN7_1609_MONOMER

12. IMP:L-aspartate ligase (GDP-forming), EC 6.3.4.4
   H(+) + IMP(2-) + L-aspartate(1-) + GTP <-> 2 H(+) + GDP(2-) + N(6)-(1,2-dicarboxylatoethyl)-AMP(4-) + phosphate  (intracellular)
   Genes: HIBPF10330 or MetaCyc_GJN7_947_MONOMER

13. N6-(1,2-dicarboxyethyl)AMP AMP-lyase (fumarate-forming), EC 4.3.2.2
   AMP + fumarate(2-) <-> N(6)-(1,2-dicarboxylatoethyl)-AMP(4-)  (intracellular)
   Genes: HIBPF16410 or MetaCyc_GJN7_1502_MONOMER

14. L-Citrulline:L-aspartate ligase (AMP-forming), EC 6.3.4.5
   H(+) + diphosphate(3-) + AMP + (N(omega)-L-arginino)succinate(1-) <-> L-citrulline zwitterion + ATP + L-aspartate(1-)  (intracellular)
   Genes: HIBPF04630 or MetaCyc_GJN7_408_MONOMER

15. L-Aspartate ammonia-lyase, EC 3.5.1.38, 4.3.1.1
   NH4(+) + fumarate(2-) <-> L-aspartate(1-)  (intracellular)
   Genes: HIBPF17950 or MetaCyc_GJN7_1640_MONOMER

16. L-Asparagine amidohydrolase, EC 3.5.1.1, 3.5.1.38, 3.5.5.4
   NH4(+) + L-aspartate(1-) <-> L-asparagine zwitterion + H2O  (intracellular)
   Genes: HIBPF17640

17. L-alanine:oxaloacetate aminotransferase, EC 2.6.1.12
   pyruvate + L-aspartate(1-) <-> L-alanine zwitterion + oxaloacetate  (intracellular)
   Genes: HIBPF02280

18. L-Alanine:glyoxylate aminotransferase, EC 2.6.1.44
   pyruvate + glycine <-> L-alanine zwitterion + glyoxylate  (intracellular)
   Genes: HIBPF02280

19. L-Alanine:NAD+ oxidoreductase (deaminating), EC 1.4.1.1
   H2O + L-alanine zwitterion + NAD(+) <-> H(+) + NADH(2-) + NH4(+) + pyruvate  (intracellular)
   Genes: HIBPF02280

20. Carbon-dioxide:ammonia ligase (ADP-forming,carbamate-phosphorylating), EC 6.3.4.16
   3 H(+) + carbamoyl phosphate(2-) + 2 ADP + phosphate <-> CO(2) + NH4(+) + H2O + 2 ATP  (intracellular)
   Genes: HIBPF16160

21. carbamoyl-phosphate:L-aspartate carbamoyltransferase, EC 2.1.3.2
   H(+) + N-carbamoyl-L-aspartate(2-) + phosphate <-> carbamoyl phosphate(2-) + L-aspartate(1-)  (intracellular)

22. hydrogen-carbonate:L-glutamine amido-ligase (ADP-forming, carbamate-phosphorylating), EC 6.3.5.5
   H2O + 2 ATP + L-glutamine zwitterion + bicarbonate <-> 2 H(+) + carbamoyl phosphate(2-) + 2 ADP + L-glutamate + phosphate  (intracellular)

23. L-Glutamate:NADP+ oxidoreductase (transaminating), EC 1.4.1.13
   H(+) + 2-oxoglutarate + L-glutamine zwitterion + NADPH <-> NADP(+) + 2 L-glutamate  (intracellular)
   Genes: HIBPF10190 or HIBPF20200

24. Succinate-semialdehyde:NADP+ oxidoreductase, EC 1.2.1.16, 1.2.1.79
   2 H(+) + succinate(2-) + NADPH <-> 4-oxobutanoate + H2O + NADP(+)  (intracellular)

25. 2-(Nomega-L-arginino)succinate arginine-lyase (fumarate-forming), EC 4.3.2.1
   L-argininium(1+) + fumarate(2-) <-> (N(omega)-L-arginino)succinate(1-)  (intracellular)
   Genes: HIBPF14990 or MetaCyc_GJN7_1351_MONOMER

Subsystem: Alanine, aspartate and glutamate metabolism